Path2Models BMID000000141014: Biosynthesis of siderophore group nonribosomal peptides
Organism: Enterobacter asburiae (strain LF7a)
3 reactions and 4 genes.
The model assigns no subsystems; reactions are grouped by the KEGG pathway of their KEGG reaction, so a group may be only a fragment of its pathway. Arrows are two-way because the pipeline did not curate directions.

- chorismate(2-) ⇌ isochorismate(2-) in the intracellular. chorismate hydroxymutase (EC 5.4.4.2, 5.4.99.6), encoded by Entas_1091 or Entas_2987.
- H2O + isochorismate(2-) ⇌ 2,3-dihydroxy-2,3-dihydrobenzoate + pyruvate in the intracellular. Isochorismate pyruvate-hydrolase (EC 3.3.2.1), encoded by Entas_1093.
- H(+) + NADH(2-) + 2,3-dihydroxybenzoate ⇌ 2,3-dihydroxy-2,3-dihydrobenzoate + NAD(+) in the intracellular. 2,3-dihydro-2,3-dihydroxybenzoate:NAD+ oxidoreductase (EC 1.3.1.28), encoded by Entas_1094.